One subsystem of AGORA2 Bacillus cereus VD200, a genome-scale metabolic model of Bacillus cereus VD200, version 2.01: 4 reactions and 4 genes.

- alpha,beta-Dihydroxyethyl-ThDP + formaldehyde <-> glycerone + proton + Thiamine diphosphate in the cytosol. alpha,beta-Dihydroxyethyl-TPP:formaldehyde glycolaldehydetransferase, encoded by WP_000366452.1.
- formaldehyde + D-xylulose 5-phosphate(2-) <-> glycerone + Glyceraldehyde 3-phosphate in the cytosol. D-Xylulose-5-phosphate:formaldehyde glycolaldehydetransferase, encoded by WP_000366452.1.
- 5,10-Methylenetetrahydromethanopterin + Nicotinamide adenine dinucleotide phosphate <-> 5,10-Methenyl-5,6,7,8-tetrahydromethanopterin + Nicotinamide adenine dinucleotide phosphate - reduced in the cytosol. 5,10-Methylenetetrahydromethanopterin: NADP+ Oxidoreductase, encoded by WP_000259555.1.
- S-(hydroxymethyl)glutathione(1-) + Nicotinamide adenine dinucleotide phosphate <-> S-formylglutathionate(1-) + proton + Nicotinamide adenine dinucleotide phosphate - reduced in the cytosol. S-(hydroxymethyl)glutathione:NADP+ oxidoreductase (EC 1.1.1.284), encoded by IKG_RS14975 or WP_000649083.1. MetaNetX MNXR8605.

Genes: WP_000366452.1, WP_000259555.1, IKG_RS14975, WP_000649083.1

Subsystem: Methane metabolism